Organism: Mus musculus
Category: Metabolic
Propagated by homology from PW043011

Summary:
A triglyceride (TG, triacylglycerol, TAG, or triacylglyceride) is an ester derived from glycerol and three fatty acids. Triglycerides are the main constituents of body fat in humans and other animals, as well as vegetable fat. They are also present in the blood to enable the bidirectional transference of adipose fat and blood glucose from the liver, and are a major component of human skin oils. (Wikipedia) De novo biosynthesis of triglycerides is also known as the phosphatidic acid pathway, and it is mainly associated with the liver and adipose tissue. All membrane-localized enzymes are coloured dark green in the image. First, dihydroxyacetone phosphate (or glycerone phosphate) from glycolysis is used by the cytosolic enzyme glycerol-3-phosphate dehydrogenase [NAD(+)] to synthesize sn-glycerol 3-phosphate. Second, the mitochondrial outer membrane enzyme glycerol-3-phosphate acyltransferase esterifies an acyl-group to the sn-1 position of sn-glycerol 3-phosphate to form 1-acyl-sn-glycerol 3-phosphate (lysophosphatidic acid or LPA). The next three steps are localized to the endoplasmic reticulum membrane. The enzyme 1-acyl-sn-glycerol-3-phosphate acyltransferase converts LPA into phosphatidic acid (1,2-diacyl-sn-glycerol 3-phosphate) by esterifying an acyl-group to the sn-2 position of the glycerol backbone. Next, magnesium-dependent phosphatidate phosphatase catalyzes the conversion of phosphatidic acid into diacylglycerol. Last, the enzyme diacylglycerol O-acyltransferase synthesizes triacylglycerol from diacylglycerol and a fatty acyl-CoA.

Reactions among these elements:
1. Dihydroxyacetone phosphate + NADH => Glycerol 3-phosphate + NAD; catalysed by Glycerol-3-phosphate dehydrogenase [NAD(+)], cytoplasmic (Gpd1)
2. Isodocosanoyl-CoA + Glycerol 3-phosphate => Coenzyme A + LysoPA(i-22:0/0:0); catalysed by Glycerol-3-phosphate acyltransferase (Gpam)
3. LysoPA(i-22:0/0:0) + Isododecanoyl-CoA => Coenzyme A + PA(i-22:0/i-12:0); catalysed by 1-Acyl-sn-glycerol-3-phosphate acyltransferase (Agpat2)
4. PA(i-22:0/i-12:0) + Water => DG(i-22:0/i-12:0/0:0) + Phosphate; catalysed by Phosphatidate phosphatase (Lpin1)
5. DG(i-22:0/i-12:0/0:0) + Heptadecanoyl-CoA => TG(i-22:0/i-12:0/17:0) + Coenzyme A; catalysed by Diacylglycerol O-acyltransferase

Proteins:
Glycerol-3-phosphate dehydrogenase [NAD(+)], cytoplasmic (Gpd1, P13707)

Metabolites:
Coenzyme A; DG(i-22:0/i-12:0/0:0); Dihydroxyacetone phosphate; Glycerol 3-phosphate; Heptadecanoyl-CoA; Hydrogen Ion; Isodocosanoyl-CoA; Isododecanoyl-CoA; LysoPA(i-22:0/0:0); NAD; NADH; PA(i-22:0/i-12:0); Phosphate; TG(i-22:0/i-12:0/17:0); Water

Pathway: De Novo Triacylglycerol Biosynthesis TG(i-22:0/i-12:0/17:0) (PW150809)